Cardiolipin Biosynthesis CL(a-13:0/a-17:0/i-16:0/i-19:0)[rac] (SMP0418885)

Organism: Mus musculus
Category: Metabolite Pathway / Metabolic

Description:
Cardiolipin (CL) is an important component of the inner mitochondrial membrane where it constitutes about 20% of the total lipid composition. It is essential for the optimal function of numerous enzymes that are involved in mitochondrial energy metabolism (Wikipedia). Cardiolipin biosynthesis occurs mainly in the mitochondria, but there also exists an alternative synthesis route for CDP-diacylglycerol that takes place in the endoplasmic reticulum. This second route may supplement this pathway. All membrane-localized enzymes are coloured dark green in the image. First, dihydroxyacetone phosphate (or glycerone phosphate) from glycolysis is used by the cytosolic enzyme glycerol-3-phosphate dehydrogenase [NAD(+)] to synthesize sn-glycerol 3-phosphate. Second, the mitochondrial outer membrane enzyme glycerol-3-phosphate acyltransferase esterifies an acyl-group to the sn-1 position of sn-glycerol 3-phosphate to form 1-acyl-sn-glycerol 3-phosphate (lysophosphatidic acid or LPA). Third, the enzyme 1-acyl-sn-glycerol-3-phosphate acyltransferase converts LPA into phosphatidic acid (PA or 1,2-diacyl-sn-glycerol 3-phosphate) by esterifying an acyl-group to the sn-2 position of the glycerol backbone. PA is then transferred to the inner mitochondrial membrane to continue cardiolipin synthesis. Fourth, magnesium-dependent phosphatidate cytidylyltransferase catalyzes the conversion of PA into CDP-diacylglycerol. Fifth, CDP-diacylglycerol--glycerol-3-phosphate 3-phosphatidyltransferase synthesizes phosphatidylglycerophosphate (PGP). Sixth, phosphatidylglycerophosphatase and protein-tyrosine phosphatase dephosphorylates PGP to form phosphatidylglycerol (PG). Last, cardiolipin synthase catalyzes the synthesis of cardiolipin by transferring a phosphatidyl group from a second CDP-diacylglycerol to PG. It requires a divalent metal cation cofactor.

References:
PMID 3027100, PMID 3755721, PMID 3015943, PMID 1721057, PMID 16682971, PMID 16141072